One subsystem of Genome-scale metabolic model of Aspergillus oryzae (rpazuki/Organisms-Of-Interest), a genome-scale metabolic model of an organism or community that the file does not name: 67 reactions and 17 genes.

- phosphatidylcholines -> diglycerides + choline phosphate in the cytosol. Phospholipase C (EC 3.1.4.3), encoded by AO090005001097.
- 0.471 palmitoyl-[acp] + 0.0242 hexadecenoyl-[acp] + 0.1535 stearoyl-[acp] + 0.5328 oleoyl-[acp] + 2.3362 linolenoyl-[acp] + 0.1499 octadecatrienoyl-[acp] + diglycerides -> triglycerides + acyl-carrier protein in the cytosol. Diacylglycerol O-acyltransferase (EC 2.3.1.20), encoded by AO090011000863.
- H2O + triglycerides -> 0.471 palmitoyl-[acp] + 0.0242 hexadecenoyl-[acp] + 0.1535 stearoyl-[acp] + 0.5328 oleoyl-[acp] + 2.3362 linolenoyl-[acp] + 0.1499 octadecatrienoyl-[acp] + diglycerides in the cytosol. Triacylglycerol lipase (EC 3.1.1.3), encoded by AO090011000353.
- diglycerides + H2O -> 0.471 palmitoyl-[acp] + 0.0242 hexadecenoyl-[acp] + 0.1535 stearoyl-[acp] + 0.5328 oleoyl-[acp] + 2.3362 linolenoyl-[acp] + 0.1499 octadecatrienoyl-[acp] + 1-monoglycerides in the cytosol. Triacylglycerol lipase (EC 3.1.1.3), encoded by AO090011000353.
- diglycerides + H2O -> 0.471 palmitoyl-[acp] + 0.0242 hexadecenoyl-[acp] + 0.1535 stearoyl-[acp] + 0.5328 oleoyl-[acp] + 2.3362 linolenoyl-[acp] + 0.1499 octadecatrienoyl-[acp] + 1-monoglycerides in the cytosol. Triacylglycerol lipase (EC 3.1.1.3), encoded by AO090701000542.
- diglycerides + H2O -> 0.471 palmitoyl-[acp] + 0.0242 hexadecenoyl-[acp] + 0.1535 stearoyl-[acp] + 0.5328 oleoyl-[acp] + 2.3362 linolenoyl-[acp] + 0.1499 octadecatrienoyl-[acp] + 1-monoglycerides in the cytosol. Triacylglycerol lipase (EC 3.1.1.3), encoded by AO090012000766.
- diglycerides + H2O -> 0.471 palmitoyl-[acp] + 0.0242 hexadecenoyl-[acp] + 0.1535 stearoyl-[acp] + 0.5328 oleoyl-[acp] + 2.3362 linolenoyl-[acp] + 0.1499 octadecatrienoyl-[acp] + 1-monoglycerides in the cytosol. Triacylglycerol lipase (EC 3.1.1.3), encoded by AO090102000588.
- diglycerides + H2O -> 0.471 palmitoyl-[acp] + 0.0242 hexadecenoyl-[acp] + 0.1535 stearoyl-[acp] + 0.5328 oleoyl-[acp] + 2.3362 linolenoyl-[acp] + 0.1499 octadecatrienoyl-[acp] + 1-monoglycerides in the cytosol. Triacylglycerol lipase (EC 3.1.1.3), encoded by AO090005000837.
- diglycerides + H2O -> 0.471 palmitoyl-[acp] + 0.0242 hexadecenoyl-[acp] + 0.1535 stearoyl-[acp] + 0.5328 oleoyl-[acp] + 2.3362 linolenoyl-[acp] + 0.1499 octadecatrienoyl-[acp] + 1-monoglycerides in the cytosol. Triacylglycerol lipase (EC 3.1.1.3), encoded by AO090026000395.
- diglycerides + H2O -> 0.471 palmitoyl-[acp] + 0.0242 hexadecenoyl-[acp] + 0.1535 stearoyl-[acp] + 0.5328 oleoyl-[acp] + 2.3362 linolenoyl-[acp] + 0.1499 octadecatrienoyl-[acp] + 1-monoglycerides in the cytosol. Triacylglycerol lipase (EC 3.1.1.3), encoded by AO090120000164.
- diglycerides + H2O -> 0.471 palmitoyl-[acp] + 0.0242 hexadecenoyl-[acp] + 0.1535 stearoyl-[acp] + 0.5328 oleoyl-[acp] + 2.3362 linolenoyl-[acp] + 0.1499 octadecatrienoyl-[acp] + 1-monoglycerides in the cytosol. Triacylglycerol lipase (EC 3.1.1.3), encoded by AO090003001432.
- diglycerides + H2O -> 0.471 palmitoyl-[acp] + 0.0242 hexadecenoyl-[acp] + 0.1535 stearoyl-[acp] + 0.5328 oleoyl-[acp] + 2.3362 linolenoyl-[acp] + 0.1499 octadecatrienoyl-[acp] + 1-monoglycerides in the cytosol. Triacylglycerol lipase (EC 3.1.1.3), encoded by AO090103000036.
- diglycerides + H2O -> 0.471 palmitoyl-[acp] + 0.0242 hexadecenoyl-[acp] + 0.1535 stearoyl-[acp] + 0.5328 oleoyl-[acp] + 2.3362 linolenoyl-[acp] + 0.1499 octadecatrienoyl-[acp] + 1-monoglycerides in the cytosol. Triacylglycerol lipase (EC 3.1.1.3), encoded by AO090001000143.
- diglycerides + H2O -> 0.471 palmitoyl-[acp] + 0.0242 hexadecenoyl-[acp] + 0.1535 stearoyl-[acp] + 0.5328 oleoyl-[acp] + 2.3362 linolenoyl-[acp] + 0.1499 octadecatrienoyl-[acp] + 1-monoglycerides in the cytosol. Triacylglycerol lipase (EC 3.1.1.3), encoded by AO090701000644.
- diglycerides + H2O -> 0.471 palmitoyl-[acp] + 0.0242 hexadecenoyl-[acp] + 0.1535 stearoyl-[acp] + 0.5328 oleoyl-[acp] + 2.3362 linolenoyl-[acp] + 0.1499 octadecatrienoyl-[acp] + 1-monoglycerides in the cytosol. Triacylglycerol lipase (EC 3.1.1.3), encoded by ZY080376.
- diglycerides + H2O -> 0.471 palmitoyl-[acp] + 0.0242 hexadecenoyl-[acp] + 0.1535 stearoyl-[acp] + 0.5328 oleoyl-[acp] + 2.3362 linolenoyl-[acp] + 0.1499 octadecatrienoyl-[acp] + 1-monoglycerides in the cytosol. Triacylglycerol lipase (EC 3.1.1.3), encoded by ZY111292.
- diglycerides + long-chain acyl-CoAs -> CoA + triglycerides in the cytosol. Diacylglycerol O-acyltransferase (EC 2.3.1.20), encoded by AO090011000863.
- H2O + triglycerides -> 0.471 palmitoyl-[acp] + 0.0242 hexadecenoyl-[acp] + 0.1535 stearoyl-[acp] + 0.5328 oleoyl-[acp] + 2.3362 linolenoyl-[acp] + 0.1499 octadecatrienoyl-[acp] + diglycerides in the cytosol. Triacylglycerol lipase (EC 3.1.1.3), encoded by AO090701000542.
- diglycerides + H2O + acyl-carrier protein -> 1-monoglycerides + acyl-[acp] in the cytosol. Triacylglycerol lipase (EC 3.1.1.3), encoded by AO090011000353.
- diglycerides + H2O + acyl-carrier protein -> 1-monoglycerides + acyl-[acp] in the cytosol. Triacylglycerol lipase (EC 3.1.1.3), encoded by AO090701000542.
- diglycerides + H2O + acyl-carrier protein -> 1-monoglycerides + acyl-[acp] in the cytosol. Triacylglycerol lipase (EC 3.1.1.3), encoded by AO090012000766.
- diglycerides + H2O + acyl-carrier protein -> 1-monoglycerides + acyl-[acp] in the cytosol. Triacylglycerol lipase (EC 3.1.1.3), encoded by AO090102000588.
- diglycerides + H2O + acyl-carrier protein -> 1-monoglycerides + acyl-[acp] in the cytosol. Triacylglycerol lipase (EC 3.1.1.3), encoded by AO090005000837.
- diglycerides + H2O + acyl-carrier protein -> 1-monoglycerides + acyl-[acp] in the cytosol. Triacylglycerol lipase (EC 3.1.1.3), encoded by AO090026000395.
- diglycerides + H2O + acyl-carrier protein -> 1-monoglycerides + acyl-[acp] in the cytosol. Triacylglycerol lipase (EC 3.1.1.3), encoded by AO090120000164.
- diglycerides + H2O + acyl-carrier protein -> 1-monoglycerides + acyl-[acp] in the cytosol. Triacylglycerol lipase (EC 3.1.1.3), encoded by AO090003001432.
- diglycerides + H2O + acyl-carrier protein -> 1-monoglycerides + acyl-[acp] in the cytosol. Triacylglycerol lipase (EC 3.1.1.3), encoded by AO090103000036.
- diglycerides + H2O + acyl-carrier protein -> 1-monoglycerides + acyl-[acp] in the cytosol. Triacylglycerol lipase (EC 3.1.1.3), encoded by AO090001000143.
- diglycerides + H2O + acyl-carrier protein -> 1-monoglycerides + acyl-[acp] in the cytosol. Triacylglycerol lipase (EC 3.1.1.3), encoded by AO090701000644.
- diglycerides + H2O + acyl-carrier protein -> 1-monoglycerides + acyl-[acp] in the cytosol. Triacylglycerol lipase (EC 3.1.1.3), encoded by ZY080376.
- diglycerides + H2O + acyl-carrier protein -> 1-monoglycerides + acyl-[acp] in the cytosol. Triacylglycerol lipase (EC 3.1.1.3), encoded by ZY111292.
- diglycerides + UDP-D-galactose <-> 1,2-diacyl-3-beta-D-galactosyl-sn-glycerol + UDP in the cytosol. UDPgalactose 1,2-diacylglycerol 3-beta-D-galactosyltransferase (EC 2.4.1.46), no gene assigned.
- 1,2-diacyl-3-beta-D-galactosyl-sn-glycerol + UDP-D-galactose <-> digalactosyl diglyceride + UDP in the cytosol. Galactolipid galactosyltransferase (EC 2.4.1.184), no gene assigned.
- diglycerides + phosphatidylcholines -> lysophosphatidylcholine + triglycerides in the cytosol. Phospholipid diacylglycerol acyltransferase (EC 2.3.1.158), encoded by AO090003000514.
- H2O + triglycerides -> 0.471 palmitoyl-[acp] + 0.0242 hexadecenoyl-[acp] + 0.1535 stearoyl-[acp] + 0.5328 oleoyl-[acp] + 2.3362 linolenoyl-[acp] + 0.1499 octadecatrienoyl-[acp] + diglycerides in the cytosol. Triacylglycerol lipase (EC 3.1.1.3), encoded by AO090012000766.
- diglycerides + phosphatidylethanolamines -> L-lysophosphatidylethanolamine + triglycerides in the cytosol. Phospholipid diacylglycerol acyltransferase (EC 2.3.1.158), encoded by AO090003000514.
- H2O + triglycerides -> 0.471 palmitoyl-[acp] + 0.0242 hexadecenoyl-[acp] + 0.1535 stearoyl-[acp] + 0.5328 oleoyl-[acp] + 2.3362 linolenoyl-[acp] + 0.1499 octadecatrienoyl-[acp] + diglycerides in the cytosol. Triacylglycerol lipase (EC 3.1.1.3), encoded by AO090102000588.
- diglycerides + phosphatidylamine -> lysophosphatidylamine + triglycerides in the cytosol. Phospholipid diacylglycerol acyltransferase (EC 2.3.1.158), encoded by AO090003000514.
- H2O + triglycerides -> 0.471 palmitoyl-[acp] + 0.0242 hexadecenoyl-[acp] + 0.1535 stearoyl-[acp] + 0.5328 oleoyl-[acp] + 2.3362 linolenoyl-[acp] + 0.1499 octadecatrienoyl-[acp] + diglycerides in the cytosol. Triacylglycerol lipase (EC 3.1.1.3), encoded by AO090005000837.
- diglycerides + phosphatidylserine -> lysophosphatidylserine + triglycerides in the cytosol. Phospholipid diacylglycerol acyltransferase (EC 2.3.1.158), encoded by AO090003000514.
- H2O + triglycerides -> 0.471 palmitoyl-[acp] + 0.0242 hexadecenoyl-[acp] + 0.1535 stearoyl-[acp] + 0.5328 oleoyl-[acp] + 2.3362 linolenoyl-[acp] + 0.1499 octadecatrienoyl-[acp] + diglycerides in the cytosol. Triacylglycerol lipase (EC 3.1.1.3), encoded by AO090026000395.
- diglycerides + phosphatidyl-N-dimethylethanolamine -> lysophosphatidyl-N-dimethylethanolamine + triglycerides in the cytosol. Phospholipid diacylglycerol acyltransferase (EC 2.3.1.158), encoded by AO090003000514.
- H2O + triglycerides -> 0.471 palmitoyl-[acp] + 0.0242 hexadecenoyl-[acp] + 0.1535 stearoyl-[acp] + 0.5328 oleoyl-[acp] + 2.3362 linolenoyl-[acp] + 0.1499 octadecatrienoyl-[acp] + diglycerides in the cytosol. Triacylglycerol lipase (EC 3.1.1.3), encoded by AO090120000164.
- diglycerides + phosphatidyl-N-methylethanolamines -> lysophosphatidyl-N-methylethanolamine + triglycerides in the cytosol. Phospholipid diacylglycerol acyltransferase (EC 2.3.1.158), encoded by AO090003000514.
- H2O + triglycerides -> 0.471 palmitoyl-[acp] + 0.0242 hexadecenoyl-[acp] + 0.1535 stearoyl-[acp] + 0.5328 oleoyl-[acp] + 2.3362 linolenoyl-[acp] + 0.1499 octadecatrienoyl-[acp] + diglycerides in the cytosol. Triacylglycerol lipase (EC 3.1.1.3), encoded by AO090003001432.
- diglycerides + phosphatidylglycerol -> lysophosphatidylglycerol + triglycerides in the cytosol. Phospholipid diacylglycerol acyltransferase (EC 2.3.1.158), encoded by AO090003000514.
- H2O + triglycerides -> 0.471 palmitoyl-[acp] + 0.0242 hexadecenoyl-[acp] + 0.1535 stearoyl-[acp] + 0.5328 oleoyl-[acp] + 2.3362 linolenoyl-[acp] + 0.1499 octadecatrienoyl-[acp] + diglycerides in the cytosol. Triacylglycerol lipase (EC 3.1.1.3), encoded by AO090103000036.
- H2O + triglycerides -> 0.471 palmitoyl-[acp] + 0.0242 hexadecenoyl-[acp] + 0.1535 stearoyl-[acp] + 0.5328 oleoyl-[acp] + 2.3362 linolenoyl-[acp] + 0.1499 octadecatrienoyl-[acp] + diglycerides in the cytosol. Triacylglycerol lipase (EC 3.1.1.3), encoded by AO090001000143.
- H2O + triglycerides -> 0.471 palmitoyl-[acp] + 0.0242 hexadecenoyl-[acp] + 0.1535 stearoyl-[acp] + 0.5328 oleoyl-[acp] + 2.3362 linolenoyl-[acp] + 0.1499 octadecatrienoyl-[acp] + diglycerides in the cytosol. Triacylglycerol lipase (EC 3.1.1.3), encoded by AO090701000644.
- H2O + triglycerides -> 0.471 palmitoyl-[acp] + 0.0242 hexadecenoyl-[acp] + 0.1535 stearoyl-[acp] + 0.5328 oleoyl-[acp] + 2.3362 linolenoyl-[acp] + 0.1499 octadecatrienoyl-[acp] + diglycerides in the cytosol. Triacylglycerol lipase (EC 3.1.1.3), encoded by ZY080376.
- H2O + triglycerides -> 0.471 palmitoyl-[acp] + 0.0242 hexadecenoyl-[acp] + 0.1535 stearoyl-[acp] + 0.5328 oleoyl-[acp] + 2.3362 linolenoyl-[acp] + 0.1499 octadecatrienoyl-[acp] + diglycerides in the cytosol. Triacylglycerol lipase (EC 3.1.1.3), encoded by ZY111292.
- H2O + triglycerides + acyl-carrier protein -> diglycerides + acyl-[acp] in the cytosol. Triacylglycerol lipase (EC 3.1.1.3), encoded by AO090011000353.
- H2O + triglycerides + acyl-carrier protein -> diglycerides + acyl-[acp] in the cytosol. Triacylglycerol lipase (EC 3.1.1.3), encoded by AO090701000542.
- H2O + triglycerides + acyl-carrier protein -> diglycerides + acyl-[acp] in the cytosol. Triacylglycerol lipase (EC 3.1.1.3), encoded by AO090012000766.
- H2O + triglycerides + acyl-carrier protein -> diglycerides + acyl-[acp] in the cytosol. Triacylglycerol lipase (EC 3.1.1.3), encoded by AO090102000588.
- H2O + triglycerides + acyl-carrier protein -> diglycerides + acyl-[acp] in the cytosol. Triacylglycerol lipase (EC 3.1.1.3), encoded by AO090005000837.
- H2O + triglycerides + acyl-carrier protein -> diglycerides + acyl-[acp] in the cytosol. Triacylglycerol lipase (EC 3.1.1.3), encoded by AO090026000395.
- H2O + triglycerides + acyl-carrier protein -> diglycerides + acyl-[acp] in the cytosol. Triacylglycerol lipase (EC 3.1.1.3), encoded by AO090120000164.
- H2O + triglycerides + acyl-carrier protein -> diglycerides + acyl-[acp] in the cytosol. Triacylglycerol lipase (EC 3.1.1.3), encoded by AO090003001432.
- H2O + triglycerides + acyl-carrier protein -> diglycerides + acyl-[acp] in the cytosol. Triacylglycerol lipase (EC 3.1.1.3), encoded by AO090103000036.
- H2O + triglycerides + acyl-carrier protein -> diglycerides + acyl-[acp] in the cytosol. Triacylglycerol lipase (EC 3.1.1.3), encoded by AO090001000143.
- H2O + triglycerides + acyl-carrier protein -> diglycerides + acyl-[acp] in the cytosol. Triacylglycerol lipase (EC 3.1.1.3), encoded by AO090701000644.
- H2O + triglycerides + acyl-carrier protein -> diglycerides + acyl-[acp] in the cytosol. Triacylglycerol lipase (EC 3.1.1.3), encoded by ZY080376.
- H2O + triglycerides + acyl-carrier protein -> diglycerides + acyl-[acp] in the cytosol. Triacylglycerol lipase (EC 3.1.1.3), encoded by ZY111292.
- phosphatidylcholines -> diglycerides + choline phosphate in the cytosol. Phospholipase C (EC 3.1.4.3), encoded by AO090103000073.
- phosphatidylethanolamines -> diglycerides + ethanolamine phosphate in the cytosol. Phospholipase C (EC 3.1.4.3), encoded by AO090005001097.
- phosphatidylethanolamines -> diglycerides + ethanolamine phosphate in the cytosol. Phospholipase C (EC 3.1.4.3), encoded by AO090103000073.

Subsystem: Glycerolipid Metabolism